A KEGG organism pathway
Organism: Metallosphaera sedula DSM 5348 (Prokaryotes > Archaea > Thermoproteota > Metallosphaera)
The steps and any description are KEGG's general ones. This genome's genes are matched to them by orthology.

Reaction sequence 1
(1) Phosphoenolpyruvate + D-Erythrose 4-phosphate => 2-Dehydro-3-deoxy-D-arabino-heptonate 7-phosphate. Phosphoenolpyruvate + D-Erythrose 4-phosphate + H2O <=> 2-Dehydro-3-deoxy-D-arabino-heptonate 7-phosphate + Orthophosphate (R01826, EC 2.5.1.54). Catalysed by 3-deoxy-7-phosphoheptulonate synthase: Msed_1876.
(2) 2-Dehydro-3-deoxy-D-arabino-heptonate 7-phosphate => 3-Dehydroquinate. 2-Dehydro-3-deoxy-D-arabino-heptonate 7-phosphate <=> 3-Dehydroquinate + Orthophosphate (R03083, EC 4.2.3.4). Catalysed by 3-dehydroquinate synthase: Msed_1875.
(3) 3-Dehydroquinate => 3-Dehydroshikimate. 3-Dehydroquinate <=> 3-Dehydroshikimate + H2O (R03084, EC 4.2.1.10). Catalysed by 3-dehydroquinate dehydratase I: Msed_1870.
(4) 3-Dehydroshikimate => Shikimate. Shikimate + NADP+ <=> 3-Dehydroshikimate + NADPH + H+ (R02413, EC 1.1.1.25). Catalysed by shikimate dehydrogenase: Msed_1874.
(5) Shikimate => Shikimate 3-phosphate. ATP + Shikimate <=> ADP + Shikimate 3-phosphate (R02412, EC 2.7.1.71). Catalysed by shikimate kinase: Msed_1872.
(6) Shikimate 3-phosphate => 5-O-(1-Carboxyvinyl)-3-phosphoshikimate. Phosphoenolpyruvate + Shikimate 3-phosphate <=> Orthophosphate + 5-O-(1-Carboxyvinyl)-3-phosphoshikimate (R03460, EC 2.5.1.19). Catalysed by 3-phosphoshikimate 1-carboxyvinyltransferase: Msed_1871.
(7) 5-O-(1-Carboxyvinyl)-3-phosphoshikimate => Chorismate. 5-O-(1-Carboxyvinyl)-3-phosphoshikimate <=> Chorismate + Orthophosphate (R01714, EC 4.2.3.5). Catalysed by chorismate synthase: Msed_1873.

Reaction sequence 2
(1) Glycerone phosphate <=> D-Glyceraldehyde 3-phosphate. D-Glyceraldehyde 3-phosphate <=> Glycerone phosphate (R01015, EC 5.3.1.1). Catalysed by triosephosphate isomerase (TIM): Msed_1451.
(2) D-Glyceraldehyde 3-phosphate <=> 3-Phospho-D-glyceroyl phosphate. D-Glyceraldehyde 3-phosphate + Orthophosphate + NAD+ <=> 3-Phospho-D-glyceroyl phosphate + NADH + H+ (R01061, EC 1.2.1.59). Catalysed by glyceraldehyde-3-phosphate dehydrogenase (NAD(P)+) (phosphorylating): Msed_1652. Alternatively: D-Glyceraldehyde 3-phosphate + Orthophosphate + NADP+ <=> 3-Phospho-D-glyceroyl phosphate + NADPH + H+ (R01063, EC 1.2.1.59). Catalysed by glyceraldehyde-3-phosphate dehydrogenase (NAD(P)+) (phosphorylating): Msed_1652.
(3) 3-Phospho-D-glyceroyl phosphate <=> 3-Phospho-D-glycerate. ATP + 3-Phospho-D-glycerate <=> ADP + 3-Phospho-D-glyceroyl phosphate (R01512, EC 2.7.2.3). Catalysed by phosphoglycerate kinase: Msed_1653.
(4) 3-Phospho-D-glycerate <=> 2-Phospho-D-glycerate. 2-Phospho-D-glycerate <=> 3-Phospho-D-glycerate (R01518, EC 5.4.2.11, 5.4.2.12). Catalysed by 2,3-bisphosphoglycerate-dependent phosphoglycerate mutase: Msed_0773; 2,3-bisphosphoglycerate-independent phosphoglycerate mutase: Msed_2238.
(5) 2-Phospho-D-glycerate <=> Phosphoenolpyruvate. 2-Phospho-D-glycerate <=> Phosphoenolpyruvate + H2O (R00658, EC 4.2.1.11). Catalysed by enolase 1/2/3: Msed_1668.
(6) Phosphoenolpyruvate => Pyruvate. ATP + Pyruvate <=> ADP + Phosphoenolpyruvate (R00200, EC 2.7.1.40). Catalysed by pyruvate kinase: Msed_1412.

Reaction sequence 3
(1) Chorismate => Anthranilate. Chorismate + Ammonia <=> Anthranilate + Pyruvate + H2O (R00985, EC 4.1.3.27). Catalysed by anthranilate synthase component I: Msed_1687; anthranilate synthase component II: Msed_1686. Alternatively: Chorismate + L-Glutamine <=> Anthranilate + Pyruvate + L-Glutamate (R00986, EC 4.1.3.27). Catalysed by anthranilate synthase component I: Msed_1687; anthranilate synthase component II: Msed_1686.
(2) Anthranilate => N-(5-Phospho-D-ribosyl)anthranilate. N-(5-Phospho-D-ribosyl)anthranilate + Diphosphate <=> Anthranilate + 5-Phospho-alpha-D-ribose 1-diphosphate (R01073, EC 2.4.2.18). Catalysed by anthranilate phosphoribosyltransferase: Msed_1689.
(3) N-(5-Phospho-D-ribosyl)anthranilate <=> 1-(2-Carboxyphenylamino)-1-deoxy-D-ribulose 5-phosphate (R03509, EC 5.3.1.24). Catalysed by phosphoribosylanthranilate isomerase: Msed_1688; phosphoribosyl isomerase A: Msed_1944.
(4) 1-(2-Carboxyphenylamino)-1-deoxy-D-ribulose 5-phosphate => Indoleglycerol phosphate. 1-(2-Carboxyphenylamino)-1-deoxy-D-ribulose 5-phosphate <=> Indoleglycerol phosphate + CO2 + H2O (R03508, EC 4.1.1.48). Catalysed by indole-3-glycerol phosphate synthase: Msed_1685.
(5) Indoleglycerol phosphate => L-Tryptophan. L-Serine + Indoleglycerol phosphate <=> L-Tryptophan + D-Glyceraldehyde 3-phosphate + H2O (R02722, EC 4.2.1.20). Catalysed by tryptophan synthase alpha chain: Msed_1690; tryptophan synthase beta chain: Msed_1691.

Reaction sequence 4
(1) L-Aspartate => 4-Phospho-L-aspartate. ATP + L-Aspartate <=> ADP + 4-Phospho-L-aspartate (R00480, EC 2.7.2.4). Catalysed by aspartate kinase: Msed_1699.
(2) 4-Phospho-L-aspartate => L-Aspartate 4-semialdehyde. L-Aspartate 4-semialdehyde + Orthophosphate + NADP+ <=> 4-Phospho-L-aspartate + NADPH + H+ (R02291, EC 1.2.1.11). Catalysed by aspartate-semialdehyde dehydrogenase: Msed_1700.
(3) L-Aspartate 4-semialdehyde => L-Homoserine. L-Homoserine + NAD+ <=> L-Aspartate 4-semialdehyde + NADH + H+ (R01773, EC 1.1.1.3). Catalysed by homoserine dehydrogenase: Msed_2003. Alternatively: L-Homoserine + NADP+ <=> L-Aspartate 4-semialdehyde + NADPH + H+ (R01775, EC 1.1.1.3). Catalysed by homoserine dehydrogenase: Msed_2003.
(4) L-Homoserine => O-Phospho-L-homoserine. ATP + L-Homoserine <=> ADP + O-Phospho-L-homoserine (R01771, EC 2.7.1.39). Catalysed by homoserine kinase: Msed_0672.
(5) O-Phospho-L-homoserine => L-Threonine. O-Phospho-L-homoserine + H2O <=> L-Threonine + Orthophosphate (R01466, EC 4.2.3.1). Catalysed by threonine synthase: Msed_1400, Msed_1698.

Reaction sequence 5
(1) L-2-Aminoadipate => LysW-gamma-L-alpha-aminoadipate. L-2-Aminoadipate + alpha-Aminoadipate carrier protein LysW + ATP <=> LysW-gamma-L-alpha-aminoadipate + ADP + Orthophosphate (R09775, EC 6.3.2.43). Catalysed by [lysine-biosynthesis-protein LysW]---L-2-aminoadipate ligase: Msed_0168.
(2) LysW-gamma-L-alpha-aminoadipate => LysW-gamma-L-alpha-aminoadipyl 6-phosphate. LysW-gamma-L-alpha-aminoadipate + ATP <=> LysW-gamma-L-alpha-aminoadipyl 6-phosphate + ADP (R09776, EC 2.7.2.17). Catalysed by [amino group carrier protein]-L-2-aminoadipate/L-glutamate 6-kinase: Msed_0165.
(3) LysW-gamma-L-alpha-aminoadipyl 6-phosphate => LysW-gamma-L-alpha-aminoadipate 6-semialdehyde. LysW-gamma-L-alpha-aminoadipyl 6-phosphate + NADPH + H+ <=> LysW-gamma-L-alpha-aminoadipate 6-semialdehyde + NADP+ + Orthophosphate (R09777, EC 1.2.1.103). Catalysed by [amino group carrier protein]-6-phospho-L-2-aminoadipate/5-phospho-L-glutamate reductase: Msed_0164.
(4) LysW-gamma-L-alpha-aminoadipate 6-semialdehyde => LysW-gamma-L-lysine. LysW-gamma-L-alpha-aminoadipate 6-semialdehyde + L-Glutamate <=> LysW-gamma-L-lysine + 2-Oxoglutarate (R09778, EC 2.6.1.118). Catalysed by [amino-group carrier protein]-gamma-(L-lysyl/L-ornithyl)-L-glutamate aminotransferase: Msed_0169.
(5) LysW-gamma-L-lysine => L-Lysine. LysW-gamma-L-lysine + H2O <=> L-Lysine + alpha-Aminoadipate carrier protein LysW (R09779, EC 3.5.1.130). Catalysed by [amino group carrier protein]-lysine/ornithine hydrolase: Msed_0170.

Reaction sequence 6
(1) L-Glutamate => LysW-L-glutamate. L-Glutamate + alpha-Aminoadipate carrier protein LysW + ATP <=> LysW-L-glutamate + ADP + Orthophosphate (R10929, EC 6.3.2.60). Catalysed by glutamate---[amino group carrier protein] ligase: Msed_1991.
(2) LysW-L-glutamate => LysW-L-glutamyl 5-phosphate. LysW-L-glutamate + ATP <=> LysW-L-glutamyl 5-phosphate + ADP (R10930, EC 2.7.2.19). Catalysed by [amino group carrier protein]-L-2-aminoadipate/L-glutamate 6-kinase: Msed_0165.
(3) LysW-L-glutamyl 5-phosphate => LysW-L-glutamate 5-semialdehyde. LysW-L-glutamyl 5-phosphate + NADPH + H+ <=> LysW-L-glutamate 5-semialdehyde + NADP+ + Orthophosphate (R10931, EC 1.2.1.106). Catalysed by [amino group carrier protein]-6-phospho-L-2-aminoadipate/5-phospho-L-glutamate reductase: Msed_0164.
(4) LysW-L-glutamate 5-semialdehyde => LysW-L-ornithine. LysW-L-glutamate 5-semialdehyde + L-Glutamate <=> LysW-L-ornithine + 2-Oxoglutarate (R10932, EC 2.6.1.-). Catalysed by [amino-group carrier protein]-gamma-(L-lysyl/L-ornithyl)-L-glutamate aminotransferase: Msed_0169.
(5) LysW-L-ornithine => L-Ornithine. LysW-L-ornithine + H2O <=> L-Ornithine + alpha-Aminoadipate carrier protein LysW (R10933, EC 3.5.1.132). Catalysed by [amino group carrier protein]-lysine/ornithine hydrolase: Msed_0170.

Reaction sequence 7
(1) Oxaloacetate + Acetyl-CoA => Citrate. Citrate + CoA <=> Acetyl-CoA + H2O + Oxaloacetate (R00351, EC 2.3.3.1, 2.3.3.5). Catalysed by citrate synthase: Msed_0281; 2-methylcitrate synthase: Msed_1522.
(2) Citrate => Isocitrate. Citrate <=> cis-Aconitate + H2O (R01325, EC 4.2.1.3). Catalysed by aconitate hydratase: Msed_1467. Then: Isocitrate <=> cis-Aconitate + H2O (R01900, EC 4.2.1.3). Catalysed by aconitate hydratase: Msed_1467. Alternatively: Citrate <=> Isocitrate (R01324, EC 4.2.1.3). Catalysed by aconitate hydratase: Msed_1467.
(3) Isocitrate => 2-Oxoglutarate. Isocitrate + NADP+ <=> Oxalosuccinate + NADPH + H+ (R01899, EC 1.1.1.42). Catalysed by isocitrate dehydrogenase: Msed_0703. Then: Oxalosuccinate <=> 2-Oxoglutarate + CO2 (R00268, EC 1.1.1.42). Catalysed by isocitrate dehydrogenase: Msed_0703. Alternatively: Isocitrate + NADP+ <=> 2-Oxoglutarate + CO2 + NADPH + H+ (R00267, EC 1.1.1.42). Catalysed by isocitrate dehydrogenase: Msed_0703.

Reaction sequence 8
(1) D-Fructose 6-phosphate <=> D-arabino-Hex-3-ulose 6-phosphate. D-arabino-Hex-3-ulose 6-phosphate <=> D-Fructose 6-phosphate (R05339, EC 5.3.1.27). Catalysed by 6-phospho-3-hexuloisomerase: Msed_0236.
(2) D-arabino-Hex-3-ulose 6-phosphate <=> D-Ribulose 5-phosphate. D-Ribulose 5-phosphate + Formaldehyde <=> D-arabino-Hex-3-ulose 6-phosphate (R05338, EC 4.1.2.43). Catalysed by 3-hexulose-6-phosphate synthase: Msed_0227.
(3) D-Ribulose 5-phosphate <=> D-Ribose 5-phosphate. D-Ribose 5-phosphate <=> D-Ribulose 5-phosphate (R01056, EC 5.3.1.6). Catalysed by ribose 5-phosphate isomerase A: Msed_2287.

Reaction sequence 9
(1) Carbamoyl phosphate + L-Ornithine => L-Citrulline. Carbamoyl phosphate + L-Ornithine <=> Orthophosphate + L-Citrulline (R01398, EC 2.1.3.3). Catalysed by ornithine carbamoyltransferase: Msed_1703.
(2) L-Citrulline + L-Aspartate => N-(L-Arginino)succinate. ATP + L-Citrulline + L-Aspartate <=> AMP + Diphosphate + N-(L-Arginino)succinate (R01954, EC 6.3.4.5). Catalysed by argininosuccinate synthase: Msed_1987.
(3) N-(L-Arginino)succinate => L-Arginine + Fumarate. N-(L-Arginino)succinate <=> Fumarate + L-Arginine (R01086, EC 4.3.2.1). Catalysed by argininosuccinate lyase: Msed_1988.

Reaction sequence 10 (genes listed for only part of it)
(1) Pyruvate => (S)-2-Acetolactate. (S)-2-Acetolactate + CO2 <=> 2 Pyruvate (R00226, EC 2.2.1.6). Catalysed by acetolactate synthase I/II/III large subunit: Msed_0432, Msed_1037, Msed_1929.
(2) (S)-2-Acetolactate <=> 3-Hydroxy-3-methyl-2-oxobutanoic acid (R05071, EC 1.1.1.86). Catalysed by ketol-acid reductoisomerase: Msed_1927.
(3) 3-Hydroxy-3-methyl-2-oxobutanoic acid => (R)-2,3-Dihydroxy-3-methylbutanoate. (R)-2,3-Dihydroxy-3-methylbutanoate + NADP+ <=> 3-Hydroxy-3-methyl-2-oxobutanoic acid + NADPH + H+ (R04440, EC 1.1.1.86). Catalysed by ketol-acid reductoisomerase: Msed_1927.
  Alternative to steps 2-3: (S)-2-Acetolactate => (R)-2,3-Dihydroxy-3-methylbutanoate. (R)-2,3-Dihydroxy-3-methylbutanoate + NADP+ <=> (S)-2-Acetolactate + NADPH + H+ (R04439, EC 1.1.1.86). Catalysed by ketol-acid reductoisomerase: Msed_1927.
(4) (R)-2,3-Dihydroxy-3-methylbutanoate => 3-Methyl-2-oxobutanoic acid. (R)-2,3-Dihydroxy-3-methylbutanoate <=> 3-Methyl-2-oxobutanoic acid + H2O (R04441, EC 4.2.1.9). Catalysed by dihydroxy-acid dehydratase: Msed_0711.
(5) 3-Methyl-2-oxobutanoic acid <=> L-Valine. Reaction R01214. No gene is listed for this step.
(6) New starting compound: 2-Oxobutanoate => (S)-2-Aceto-2-hydroxybutanoate. Pyruvate + 2-Oxobutanoate <=> (S)-2-Aceto-2-hydroxybutanoate + CO2 (R08648, EC 2.2.1.6). Catalysed by acetolactate synthase I/II/III large subunit: Msed_0432, Msed_1037, Msed_1929.
(7) (S)-2-Aceto-2-hydroxybutanoate <=> (R)-3-Hydroxy-3-methyl-2-oxopentanoate (R05069, EC 1.1.1.86). Catalysed by ketol-acid reductoisomerase: Msed_1927.
(8) (R)-3-Hydroxy-3-methyl-2-oxopentanoate => (R)-2,3-Dihydroxy-3-methylpentanoate. (R)-2,3-Dihydroxy-3-methylpentanoate + NADP+ <=> (R)-3-Hydroxy-3-methyl-2-oxopentanoate + NADPH + H+ (R05068, EC 1.1.1.86). Catalysed by ketol-acid reductoisomerase: Msed_1927.
(9) (R)-2,3-Dihydroxy-3-methylpentanoate => (S)-3-Methyl-2-oxopentanoic acid. (R)-2,3-Dihydroxy-3-methylpentanoate <=> (S)-3-Methyl-2-oxopentanoic acid + H2O (R05070, EC 4.2.1.9). Catalysed by dihydroxy-acid dehydratase: Msed_0711.
(10) (S)-3-Methyl-2-oxopentanoic acid <=> L-Isoleucine. Reaction R02199. No gene is listed for this step.

Reaction sequence 11 (genes listed for only part of it)
(1) 5-Phospho-alpha-D-ribose 1-diphosphate => 1-(5-Phospho-D-ribosyl)-ATP. 1-(5-Phospho-D-ribosyl)-ATP + Diphosphate <=> ATP + 5-Phospho-alpha-D-ribose 1-diphosphate (R01071, EC 2.4.2.17). Catalysed by ATP phosphoribosyltransferase: Msed_1943.
(2) 1-(5-Phospho-D-ribosyl)-ATP => Phosphoribosyl-AMP. 1-(5-Phospho-D-ribosyl)-ATP + H2O <=> Phosphoribosyl-AMP + Diphosphate (R04035, EC 3.6.1.31). Catalysed by phosphoribosyl-ATP pyrophosphohydrolase: Msed_1948.
(3) Phosphoribosyl-AMP => 5-(5-Phospho-D-ribosylaminoformimino)-1-(5-phosphoribosyl)-imidazole-4-carboxamide. Phosphoribosyl-AMP + H2O <=> 5-(5-Phospho-D-ribosylaminoformimino)-1-(5-phosphoribosyl)-imidazole-4-carboxamide (R04037, EC 3.5.4.19). Catalysed by phosphoribosyl-AMP cyclohydrolase: Msed_1950.
(4) 5-(5-Phospho-D-ribosylaminoformimino)-1-(5-phosphoribosyl)-imidazole-4-carboxamide <=> N-(5'-Phospho-D-1'-ribulosylformimino)-5-amino-1-(5''-phospho-D-ribosyl)-4-imidazolecarboxamide (R04640, EC 5.3.1.16). Catalysed by phosphoribosyl isomerase A: Msed_1944.
(5) N-(5'-Phospho-D-1'-ribulosylformimino)-5-amino-1-(5''-phospho-D-ribosyl)-4-imidazolecarboxamide => D-erythro-1-(Imidazol-4-yl)glycerol 3-phosphate. N-(5'-Phospho-D-1'-ribulosylformimino)-5-amino-1-(5''-phospho-D-ribosyl)-4-imidazolecarboxamide + L-Glutamine <=> D-erythro-1-(Imidazol-4-yl)glycerol 3-phosphate + 1-(5'-Phosphoribosyl)-5-amino-4-imidazolecarboxamide + L-Glutamate (R04558, EC 4.3.2.10). Catalysed by imidazole glycerol-phosphate synthase subunit HisF: Msed_1946; imidazole glycerol-phosphate synthase subunit HisH: Msed_1949.
(6) D-erythro-1-(Imidazol-4-yl)glycerol 3-phosphate => 3-(Imidazol-4-yl)-2-oxopropyl phosphate. D-erythro-1-(Imidazol-4-yl)glycerol 3-phosphate <=> 3-(Imidazol-4-yl)-2-oxopropyl phosphate + H2O (R03457, EC 4.2.1.19). Catalysed by imidazoleglycerol-phosphate dehydratase: Msed_1945.
(7) 3-(Imidazol-4-yl)-2-oxopropyl phosphate => L-Histidinol phosphate. L-Histidinol phosphate + 2-Oxoglutarate <=> 3-(Imidazol-4-yl)-2-oxopropyl phosphate + L-Glutamate (R03243, EC 2.6.1.9). Catalysed by histidinol-phosphate aminotransferase: Msed_1942.
(8) L-Histidinol phosphate => L-Histidinol. Reaction R03013. No gene is listed for this step.
(9) L-Histidinol => L-Histidinal. L-Histidinol + NAD+ <=> L-Histidinal + NADH + H+ (R03012, EC 1.1.1.23). Catalysed by histidinol dehydrogenase: Msed_1947.
(10) L-Histidinal => L-Histidine. L-Histidinal + H2O + NAD+ <=> L-Histidine + NADH + H+ (R01163, EC 1.1.1.23). Catalysed by histidinol dehydrogenase: Msed_1947.

Reaction sequence 12 (genes listed for only part of it)
(1) L-Aspartate => 4-Phospho-L-aspartate. Reaction R00480 (Msed_1699), as in step 1 of reaction sequence 4.
(2) 4-Phospho-L-aspartate => L-Aspartate 4-semialdehyde. Reaction R02291 (Msed_1700), as in step 2 of reaction sequence 4.
(3) L-Aspartate 4-semialdehyde => L-Homoserine. Reaction R01773 (Msed_2003), as in step 3 of reaction sequence 4. Alternatively: Reaction R01775 (Msed_2003), as in step 3 of reaction sequence 4.
(4) L-Homoserine => O-Succinyl-L-homoserine. Reaction R01777. No gene is listed for this step.
(5) O-Succinyl-L-homoserine => L-Cystathionine. O-Succinyl-L-homoserine + L-Cysteine <=> L-Cystathionine + Succinate (R03260, EC 2.5.1.48). Catalysed by cystathionine gamma-synthase: Msed_0673.
(6) From the product of step 3: L-Homoserine => O-Phospho-L-homoserine. Reaction R01771 (Msed_0672), as in step 4 of reaction sequence 4.
(7) O-Phospho-L-homoserine => L-Cystathionine. Reaction R13363. No gene is listed for this step.
(8) L-Cystathionine => L-Homocysteine. Reaction R01286. No gene is listed for this step.
(9) L-Homocysteine => L-Methionine. 5-Methyltetrahydropteroyltri-L-glutamate + L-Homocysteine <=> Tetrahydropteroyltri-L-glutamate + L-Methionine (R04405, EC 2.1.1.14). Catalysed by 5-methyltetrahydropteroyltriglutamate--homocysteine methyltransferase: Msed_2248, Msed_2249.

Reaction sequence 13
(1) Chorismate <=> Prephenate (R01715, EC 5.4.99.5). Catalysed by chorismate mutase / prephenate dehydrogenase: Msed_1877.
(2) Prephenate => 3-(4-Hydroxyphenyl)pyruvate. Prephenate + NAD+ <=> 3-(4-Hydroxyphenyl)pyruvate + CO2 + NADH + H+ (R01728, EC 1.3.1.12). Catalysed by chorismate mutase / prephenate dehydrogenase: Msed_1877.
(3) 3-(4-Hydroxyphenyl)pyruvate => L-Tyrosine. L-Tyrosine + 2-Oxoglutarate <=> 3-(4-Hydroxyphenyl)pyruvate + L-Glutamate (R00734, EC 2.6.1.1, 2.6.1.9). Catalysed by aspartate aminotransferase: Msed_1684; histidinol-phosphate aminotransferase: Msed_1942.

Reaction sequence 14 (genes listed for only part of it)
(1) D-Fructose 6-phosphate + D-Glyceraldehyde 3-phosphate <=> D-Erythrose 4-phosphate + D-Xylulose 5-phosphate (R01067, EC 2.2.1.1). Catalysed by transketolase: Msed_1878, Msed_1879.
(2) D-Erythrose 4-phosphate + D-Fructose 6-phosphate <=> Sedoheptulose 7-phosphate + D-Glyceraldehyde 3-phosphate. Reaction R08575. No gene is listed for this step.
(3) Sedoheptulose 7-phosphate + D-Glyceraldehyde 3-phosphate <=> D-Ribose 5-phosphate + D-Xylulose 5-phosphate (R01641, EC 2.2.1.1). Catalysed by transketolase: Msed_1878, Msed_1879.
(4) D-Xylulose 5-phosphate <=> D-Ribulose 5-phosphate. Reaction R01529. No gene is listed for this step.
(5) D-Ribulose 5-phosphate <=> D-Ribose 5-phosphate. Reaction R01056 (Msed_2287), as in step 3 of reaction sequence 8.

Reaction sequence 15 (genes listed for only part of it)
(1) Pyruvate => (R)-2-Methylmalate. Reaction R07399. No gene is listed for this step.
(2) (R)-2-Methylmalate => 2-Methylmaleate. (R)-2-Methylmalate <=> 2-Methylmaleate + H2O (R03896, EC 4.2.1.35). Catalysed by 3-isopropylmalate/(R)-2-methylmalate dehydratase large subunit: Msed_0830; 3-isopropylmalate/(R)-2-methylmalate dehydratase small subunit: Msed_0829.
(3) 2-Methylmaleate => D-erythro-3-Methylmalate. 2-Methylmaleate + H2O <=> D-erythro-3-Methylmalate (R03898, EC 4.2.1.35). Catalysed by 3-isopropylmalate/(R)-2-methylmalate dehydratase large subunit: Msed_0830; 3-isopropylmalate/(R)-2-methylmalate dehydratase small subunit: Msed_0829.
(4) D-erythro-3-Methylmalate => 2-Oxobutanoate. 2-Oxobutanoate + CO2 + NADH + H+ <=> D-erythro-3-Methylmalate + NAD+ (R00994, EC 1.1.1.85). Catalysed by 3-isopropylmalate dehydrogenase: Msed_0088.

Further reactions
  L-Aspartate 4-semialdehyde => (2S,4S)-4-Hydroxy-2,3,4,5-tetrahydrodipicolinate. L-Aspartate 4-semialdehyde + Pyruvate <=> (2S,4S)-4-Hydroxy-2,3,4,5-tetrahydrodipicolinate + H2O (R10147, EC 4.3.3.7). Catalysed by 4-hydroxy-tetrahydrodipicolinate synthase: Msed_2063.
  N-Succinyl-LL-2,6-diaminoheptanedioate => LL-2,6-Diaminoheptanedioate. N-Succinyl-LL-2,6-diaminoheptanedioate + H2O <=> Succinate + LL-2,6-Diaminoheptanedioate (R02734, EC 3.5.1.18). Catalysed by succinyl-diaminopimelate desuccinylase: Msed_1823.
  L-Glutamate => N-Acetyl-L-glutamate. Acetyl-CoA + L-Glutamate <=> CoA + N-Acetyl-L-glutamate (R00259, EC 2.3.1.1). Catalysed by N-acetylglutamate synthase: Msed_1411.
  L-Threonine => 2-Oxobutanoate. L-Threonine <=> 2-Oxobutanoate + Ammonia (R00996, EC 4.3.1.19). Catalysed by threonine dehydratase: Msed_0011.
  L-Methionine => S-Adenosyl-L-methionine. Orthophosphate + Diphosphate + S-Adenosyl-L-methionine <=> ATP + L-Methionine + H2O (R00177, EC 2.5.1.6). Catalysed by S-adenosylmethionine synthetase: Msed_0231.
  D-Fructose 1,6-bisphosphate <=> D-Glyceraldehyde 3-phosphate. D-Fructose 1,6-bisphosphate <=> Glycerone phosphate + D-Glyceraldehyde 3-phosphate (R01068, EC 4.1.2.13). Catalysed by fructose 1,6-bisphosphate aldolase/phosphatase: Msed_2259; fructose-bisphosphate aldolase, class I: Msed_0237.
  (S)-1-Pyrroline-5-carboxylate => L-Proline. L-Proline + NADP+ <=> (S)-1-Pyrroline-5-carboxylate + NADPH + H+ (R01251, EC 1.5.1.2). Catalysed by pyrroline-5-carboxylate reductase: Msed_0977.
  3-Phospho-D-glycerate <=> 3-Phosphonooxypyruvate. 3-Phospho-D-glycerate + NAD+ <=> 3-Phosphonooxypyruvate + NADH + H+ (R01513, EC 1.1.1.95). Catalysed by D-3-phosphoglycerate dehydrogenase / 2-oxoglutarate reductase: Msed_1675.
  Phenylpyruvate => L-Phenylalanine. L-Phenylalanine + 2-Oxoglutarate <=> Phenylpyruvate + L-Glutamate (R00694, EC 2.6.1.1, 2.6.1.9). Catalysed by aspartate aminotransferase: Msed_1684; histidinol-phosphate aminotransferase: Msed_1942.
  D-Ribose 5-phosphate => 5-Phospho-alpha-D-ribose 1-diphosphate. ATP + D-Ribose 5-phosphate <=> AMP + 5-Phospho-alpha-D-ribose 1-diphosphate (R01049, EC 2.7.6.1). Catalysed by ribose-phosphate pyrophosphokinase: Msed_1790.
  3-Methyl-2-oxobutanoic acid => alpha-Isopropylmalate. alpha-Isopropylmalate + CoA <=> Acetyl-CoA + 3-Methyl-2-oxobutanoic acid + H2O (R01213, EC 2.3.3.13). Catalysed by 2-isopropylmalate synthase: Msed_0623, Msed_1765, Msed_2095.
  alpha-Isopropylmalate => (2R,3S)-3-Isopropylmalate. (2R,3S)-3-Isopropylmalate <=> alpha-Isopropylmalate (R10170, EC 4.2.1.33). Catalysed by 3-isopropylmalate/(R)-2-methylmalate dehydratase large subunit: Msed_0830; 3-isopropylmalate/(R)-2-methylmalate dehydratase small subunit: Msed_0829.
  (2R,3S)-3-Isopropylmalate => 4-Methyl-2-oxopentanoate. (2R,3S)-3-Isopropylmalate + NAD+ <=> 4-Methyl-2-oxopentanoate + CO2 + NADH + H+ (R10052, EC 1.1.1.85). Catalysed by 3-isopropylmalate dehydrogenase: Msed_0088.
  L-Aspartate <=> Oxaloacetate. L-Aspartate + 2-Oxoglutarate <=> Oxaloacetate + L-Glutamate (R00355, EC 2.6.1.1). Catalysed by aspartate aminotransferase: Msed_1684.
  L-Glutamate => L-Glutamine. ATP + L-Glutamate + Ammonia <=> ADP + Orthophosphate + L-Glutamine (R00253, EC 6.3.1.2). Catalysed by glutamine synthetase: Msed_0602, Msed_1612.
  Glycine <=> L-Serine. 5,10-Methylenetetrahydrofolate + Glycine + H2O <=> Tetrahydrofolate + L-Serine (R00945, EC 2.1.2.1). Catalysed by glycine hydroxymethyltransferase: Msed_1650.
  L-Serine => Pyruvate. L-Serine <=> Pyruvate + Ammonia (R00220, EC 4.3.1.19). Catalysed by threonine dehydratase: Msed_0011.
  (S)-1-Pyrroline-5-carboxylate => L-Proline. L-Proline + NAD+ <=> (S)-1-Pyrroline-5-carboxylate + NADH + H+ (R01248, EC 1.5.1.2). Catalysed by pyrroline-5-carboxylate reductase: Msed_0977.
  L-Histidinol => L-Histidine. L-Histidinol + 2 NAD+ + H2O <=> L-Histidine + 2 NADH + 2 H+ (R01158, EC 1.1.1.23). Catalysed by histidinol dehydrogenase: Msed_1947.

Name of this pathway: Biosynthesis of amino acids - Metallosphaera sedula DSM 5348
KEGG pathway mse01230
Class: Pathway map

Modules complete in this genome
  Shikimate pathway, phosphoenolpyruvate + erythrose-4P => chorismate (M00022)
  Tryptophan biosynthesis, chorismate => tryptophan (M00023)
  Lysine biosynthesis, mediated by LysW, 2-aminoadipate => lysine (M00031)
  Citrate cycle, first carbon oxidation, oxaloacetate => 2-oxoglutarate (M00010)
  Glycolysis, core module involving three-carbon compounds (M00002)
  PRPP biosynthesis, ribose-5P => PRPP (M00005)
  Threonine biosynthesis, aspartate => homoserine => threonine (M00018)
  Ornithine biosynthesis, mediated by LysW, glutamate => ornithine (M00763)
  Pentose phosphate pathway, archaea, fructose-6P => ribose-5P (M00580)
  Leucine biosynthesis, 2-oxoisovalerate => 2-oxoisocaproate (M00432)
  Arginine biosynthesis, ornithine => arginine (M00844)
